Path2Models BMID000000140418: Pantothenate and CoA biosynthesis
Organism: Acetohalobium arabaticum (strain ATCC 49924 / DSM 5501 / Z-7288)
23 reactions and 40 genes.
The model assigns no subsystems; reactions are grouped by the KEGG pathway of their KEGG reaction, so a group may be only a fragment of its pathway. Arrows are two-way because the pipeline did not curate directions.

reaction | equation | compartment | EC | gene rule | PMID
MNXR392_i: pyruvate:pyruvate acetaldehydetransferase (decarboxylating) | H(+) + 2 pyruvate <=> CO(2) + 2-acetyllactate | intracellular | 2.2.1.6, 4.1.3.18 | Acear_0205 or Acear_0206 or Acear_0636 or Acear_1212 or MetaCyc_GHPK_231_MONOMER or MetaCyc_GHPK_232_MONOMER or MetaCyc_GHPK_683_MONOMER or MetaCyc_GHPK_684_MONOMER | -
MNXR3145_i: 2,3-Dihydroxy-3-methylbutanoate:NADP+ oxidoreductase (isomerizing) | H(+) + 2-acetyllactate + NADPH <=> NADP(+) + 2,3-dihydroxy-3-methylbutanoate | intracellular | 1.1.1.86 | Acear_0207 or MetaCyc_GHPK_233_MONOMER | -
MNXR1535_i: 2,3-Dihydroxy-3-methylbutanoate hydro-lyase | 2,3-dihydroxy-3-methylbutanoate <=> H2O + 3-methyl-2-oxobutanoate | intracellular | 4.2.1.9 | Acear_0204 or Acear_1923 or MetaCyc_GHPK_230_MONOMER or MetaCyc_GHPK_2007_MONOMER | -
MNXR32586_i: L-Valine:2-oxoglutarate aminotransferase | 3-methyl-2-oxobutanoate + L-glutamate <=> L-valine zwitterion + 2-oxoglutarate | intracellular | 2.6.1.42, 2.6.1.6 | Acear_1067 or MetaCyc_GHPK_1134_MONOMER | -
MNXR3626_i: 5,10-Methylenetetrahydrofolate:3-methyl-2-oxobutanoate hydroxymethyltransferase | (6R)-5,10-methylenetetrahydrofolate + H2O + 3-methyl-2-oxobutanoate <=> (6S)-5,6,7,8-tetrahydrofolate + 2-dehydropantoate | intracellular | 2.1.2.11 | Acear_0114 or Acear_0923 or Acear_1924 or MetaCyc_GHPK_128_MONOMER or MetaCyc_GHPK_990_MONOMER or MetaCyc_GHPK_2008_MONOMER | -
MNXR1788_i: (R)-Pantoate:NADP+ 2-oxidoreductase | H(+) + NADPH + 2-dehydropantoate <=> NADP(+) + (R)-pantoate | intracellular | 1.1.1.169 | - | -
MNXR1810_i: 5,6-Dihydrouracil:NADP+ oxidoreductase | H(+) + uracil + NADPH <=> NADP(+) + 5,6-dihydrouracil | intracellular | 1.3.1.1, 1.3.1.2 | - | -
MNXR1580_i: 5,6-Dihydrouracil amidohydrolase | H2O + 5,6-dihydrouracil <=> H(+) + N-carbamoyl-beta-alaninate | intracellular | 3.5.2.2 | MetaCyc_GHPK_387_MONOMER or MetaCyc_GHPK_1122_MONOMER or MetaCyc_GHPK_1902_MONOMER or MetaCyc_GHPK_1939_MONOMER | -
MNXR5290_i: N-Carbamoyl-beta-alanine amidohydrolase | 2 H(+) + H2O + N-carbamoyl-beta-alaninate <=> CO(2) + beta-alanine zwitterion + NH4(+) | intracellular | 3.5.1.6 | - | -
MNXR4088_i: (R)-Pantoate:beta-alanine ligase (AMP-forming) | H(+) + diphosphate(3-) + AMP + (R)-pantothenate <=> beta-alanine zwitterion + ATP + (R)-pantoate | intracellular | 6.3.2.1 | Acear_0115 or MetaCyc_GHPK_129_MONOMER | -
MNXR855_i: L-aspartate 1-carboxy-lyase (beta-alanine-forming) | H(+) + L-aspartate(1-) <=> CO(2) + beta-alanine zwitterion | intracellular | 4.1.1.11, 4.1.1.15 | Acear_0116 or MetaCyc_GHPK_130_MONOMER | -
MNXR6078_i: Pantothenate amidohydrolase | H2O + (R)-pantothenate <=> beta-alanine zwitterion + (R)-pantoate | intracellular | 3.5.1.22 | Acear_0115 | -
MNXR4382_i: N-[(R)-4'-Phosphopantothenoyl]-L-cysteine carboxy-lyase | H(+) + N-[(R)-4-phosphonatopantothenoyl]-L-cysteinate <=> CO(2) + D-pantetheine 4'-phosphate | intracellular | 4.1.1.36 | Acear_1449 or MetaCyc_GHPK_1529_MONOMER | -
MNXR5843_i: ATP:pantothenate 4'-phosphotransferase | H(+) + D-pantetheine 4'-phosphate + ADP <=> pantetheine + ATP | intracellular | 2.7.1.33, 2.7.1.34 | Acear_0118 | -
MNXR4514_i: ATP:pantetheine-4'-phosphate adenylyltransferase | H(+) + ATP + D-pantetheine 4'-phosphate <=> diphosphate(3-) + 3'-dephospho-CoA(2-) | intracellular | 2.7.7.3 | Acear_1417 or MetaCyc_GHPK_1497_MONOMER | -
MNXR1772_i: ATP:dephospho-CoA 3'-phosphotransferase | H(+) + CoA + ADP <=> ATP + 3'-dephospho-CoA(2-) | intracellular | 2.7.1.24 | Acear_0345 or MetaCyc_GHPK_374_MONOMER | -
MNXR1773_i: Dephospho-CoA nucleotidohydrolase | H2O + 3'-dephospho-CoA(2-) <=> 2 H(+) + AMP + D-pantetheine 4'-phosphate | intracellular | 3.6.1.9 | Acear_1417 | -
MNXR35616_i: [Acyl-carrier-protein] 4'-pantetheine-phosphohydrolase | H2O + holo-[acyl-carrier protein] <=> apo-[acyl-carrier protein] + D-pantetheine 4'-phosphate | intracellular | 3.1.4.14 | - | -
MNXR35618_i: CoA:apo-[acyl-carrier-protein] pantetheinephosphotransferase | CoA + apo-[acyl-carrier protein] <=> adenosine 3',5'-bisphosphate + holo-[acyl-carrier protein] | intracellular | 2.7.8.-, 2.7.8.7 | Acear_2102 or MetaCyc_GHPK_2186_MONOMER | -
MNXR4401_i: (R)-4'-Phosphopantothenate:L-cysteine ligase | H(+) + diphosphate(3-) + AMP + N-[(R)-4-phosphonatopantothenoyl]-L-cysteinate <=> ATP + (R)-4'-phosphopantothenate + L-cysteine zwitterion | intracellular | 6.3.2.5 | Acear_1449 | -
MNXR4400_i: (R)-4'-Phosphopantothenate:L-cysteine ligase | (R)-4'-phosphopantothenate + L-cysteine zwitterion + CTP(3-) <=> H(+) + diphosphate(3-) + CMP + N-[(R)-4-phosphonatopantothenoyl]-L-cysteinate | intracellular | 6.3.2.5 | Acear_1449 or MetaCyc_GHPK_1529_MONOMER | -
MNXR15661_i: ATP:pantothenate 4'-phosphotransferase | H(+) + N-[(R)-4-phosphonatopantothenoyl]-L-cysteinate + ADP <=> ATP + N-[(R)-pantothenoyl]-L-cysteinate | intracellular | 2.7.1.33 | Acear_0118 | -
MNXR4362_i: ATP:pantothenate 4'-phosphotransferase | H(+) + (R)-4'-phosphopantothenate + ADP <=> ATP + (R)-pantothenate | intracellular | 2.7.1.33 | Acear_0118 or MetaCyc_GHPK_132_MONOMER | -